Path2Models BMID000000140289: Reactions with no subsystem (part 4 of 6)
Organism: Azoarcus sp. (strain BH72)
753 reactions and 659 genes.

387. MNXR23882_i, EC 1.1.1.100
   H(+) + NADPH + a 3-oxo-palmitoyl-[acp] ⇌ an (R)-3-hydroxypalmitoyl-[acp] + NADP(+)  (intracellular)

388. MNXR20008_i, EC 4.2.1.59
   H2O + a trans hexadecenoyl-[acp] ⇌ an (R)-3-hydroxypalmitoyl-[acp]  (intracellular)

389. MNXR24130_i, EC 1.1.1.100
   H(+) + a 3-oxo-cis-Δ5-dodecenoyl-[acp] + NADPH ⇌ a 3R-hydroxy cis Δ5-dodecenoyl-[acp] + NADP(+)  (intracellular)
   Genes: MetaCyc_GCO7_1871_MONOMER or MetaCyc_GCO7_4159_MONOMER

390. MNXR24131_i, EC 4.2.1.59
   a trans-Δ3-cis-Δ5-dodecenoyl-[acp] + H2O ⇌ a 3R-hydroxy cis Δ5-dodecenoyl-[acp]  (intracellular)

391. MNXR64058_i, EC 1.1.1.100
   H(+) + a cis,cis-delta5,17-3-oxo-C36:2-[acp] + NADPH ⇌ a cis,cis-delta5,17-3-hydroxyC36:2[acp] + NADP(+)  (intracellular)
   Genes: MetaCyc_GCO7_1871_MONOMER or MetaCyc_GCO7_4159_MONOMER

392. MNXR23890_i, EC 1.3.1.-
   a petrosel-2-enoyl-[acp] + NADPH ⇌ a petroselinoyl-[acp] + NADP(+)  (intracellular)

393. MNXR24132_i, EC 1.3.1.10
   H(+) + a trans-Δ3-cis-Δ5-dodecenoyl-[acp] + NADPH ⇌ a cis-Δ5-dodecenoyl-[acp] + NADP(+)  (intracellular)

394. MNXR37315_i, EC 2.3.1.41
   a 3-oxo-cis-Δ7-tetradecenoyl-[acp] + CO(2) + holo-[acyl-carrier protein] ⇌ a cis-Δ5-dodecenoyl-[acp] + a malonyl-[acp]  (intracellular)
   Genes: MetaCyc_GCO7_538_MONOMER or MetaCyc_GCO7_1869_MONOMER or MetaCyc_GCO7_1873_MONOMER or MetaCyc_GCO7_4156_MONOMER

395. MNXR37880_i, EC 2.3.1.41
   CO(2) + a 3-oxo-hexanoyl-[acp] + holo-[acyl-carrier protein] ⇌ a butyryl-[acp] + a malonyl-[acp]  (intracellular)

396. MNXR63792_i, EC 2.3.1.41
   H(+) + a butyryl-[acp] + malonyl-CoA ⇌ CoA + CO(2) + a 3-oxo-hexanoyl-[acp]  (intracellular)
   Genes: MetaCyc_GCO7_538_MONOMER or MetaCyc_GCO7_1869_MONOMER or MetaCyc_GCO7_1873_MONOMER or MetaCyc_GCO7_4156_MONOMER

397. MNXR63793_i, EC 2.3.1.41
   H(+) + a hexanoyl-[acp] + malonyl-CoA ⇌ CoA + CO(2) + a 3-oxo-octanoyl-[acp]  (intracellular)
   Genes: MetaCyc_GCO7_538_MONOMER or MetaCyc_GCO7_1869_MONOMER or MetaCyc_GCO7_1873_MONOMER or MetaCyc_GCO7_4156_MONOMER

398. MNXR37881_i, EC 2.3.1.41
   CO(2) + a 3-oxo-octanoyl-[acp] + holo-[acyl-carrier protein] ⇌ a malonyl-[acp] + a hexanoyl-[acp]  (intracellular)

399. MNXR64047_i, EC 2.3.1.41
   a cis-delta13-C32:1-[acp] + a malonyl-[acp] ⇌ a cis-delta15-3-oxo-C34:1-[acp] + CO(2) + holo-[acyl-carrier protein]  (intracellular)
   Genes: MetaCyc_GCO7_538_MONOMER or MetaCyc_GCO7_1869_MONOMER or MetaCyc_GCO7_1873_MONOMER or MetaCyc_GCO7_4156_MONOMER

400. MNXR38023_i, EC 6.2.1.-
   an α-meroacyl-AMP + ADP + phosphate + holo-[acyl-carrier protein] ⇌ a C52-α-meroacyl-[acp] + ATP  (intracellular)
   Genes: MetaCyc_GCO7_1941_MONOMER or MetaCyc_GCO7_3311_MONOMER

401. MNXR37201_i, EC 2.3.1.-
   holo-[acyl-carrier protein] + Kdo2-lipid A(6-) ⇌ (KDO)2-(lauroyl)-lipid IVA + a myristoyl-[acp]  (intracellular)

402. MNXR63797_i, EC 2.3.1.41
   H(+) + a myristoyl-[acp] + malonyl-CoA ⇌ CoA + CO(2) + a 3-oxo-palmitoyl-[acp]  (intracellular)
   Genes: MetaCyc_GCO7_538_MONOMER or MetaCyc_GCO7_1869_MONOMER or MetaCyc_GCO7_1873_MONOMER or MetaCyc_GCO7_4156_MONOMER

403. MNXR37885_i, EC 2.3.1.41
   CO(2) + a 3-oxo-palmitoyl-[acp] + holo-[acyl-carrier protein] ⇌ a myristoyl-[acp] + a malonyl-[acp]  (intracellular)

404. MNXR23953_i, EC 1.3.1.9
   H(+) + NADH(2-) + a trans tetradec-2-enoyl-[acp] ⇌ a myristoyl-[acp] + NAD(+)  (intracellular)
   Genes: MetaCyc_GCO7_1815_MONOMER or MetaCyc_GCO7_2376_MONOMER

405. MNXR21183_i, EC 1.1.1.-
   H(+) + NADH(2-) + (S)-acetoin ⇌ NAD(+) + (R,S)-2,3-butanediol  (intracellular)

406. MNXR21184_i, EC 1.1.1.-
   H(+) + NADH(2-) + (R)-acetoin ⇌ NAD(+) + (R,S)-2,3-butanediol  (intracellular)

407. 3-Methylbutanol:NAD(P) oxidoreductase (MNXR16261_i), EC 1.1.1.1, 1.1.1.265
   H(+) + NADH(2-) + 3-methylbutanal ⇌ isoamylol + NAD(+)  (intracellular)
   Genes: MetaCyc_GCO7_358_MONOMER or MetaCyc_GCO7_2217_MONOMER or MetaCyc_GCO7_2945_MONOMER or MetaCyc_GCO7_3426_MONOMER or MetaCyc_GCO7_3562_MONOMER
   KEGG R05685

408. MAL-DEH-GLYOX-RXN
   (S)-malate + NAD(+) ⇌ H(+) + oxaloacetate + NADH(2-)  (intracellular)
   Genes: MetaCyc_GCO7_1793_MONOMER

409. MNXR37188_i, EC 1.1.1.57
   H(+) + NADH(2-) + keto-D-fructuronate ⇌ D-mannonate + NAD(+)  (intracellular)

410. MNXR21032_i, EC 1.1.1.1
   H(+) + NADH(2-) + (5-hydroxyindol-3-yl)acetaldehyde ⇌ NAD(+) + 5-hydroxytryptophol  (intracellular)
   Genes: MetaCyc_GCO7_358_MONOMER or MetaCyc_GCO7_2217_MONOMER or MetaCyc_GCO7_2945_MONOMER or MetaCyc_GCO7_3426_MONOMER or MetaCyc_GCO7_3562_MONOMER

411. MNXR63566_i, EC 1.3.1.-
   H(+) + NADH(2-) + acryloyl-CoA(4-) ⇌ NAD(+) + propanoyl-CoA  (intracellular)
   Genes: MetaCyc_GCO7_709_MONOMER or MetaCyc_GCO7_1948_MONOMER or MetaCyc_GCO7_2177_MONOMER or MetaCyc_GCO7_2545_MONOMER or MetaCyc_GCO7_2740_MONOMER

412. MNXR62331_i, EC 1.2.1.27
   H(+) + NADH(2-) + bicarbonate + propanoyl-CoA ⇌ CoA + H2O + NAD(+) + (S)-methylmalonate semialdehyde  (intracellular)

413. MNXR23934_i, EC 1.3.1.9
   H(+) + NADH(2-) + a trans-octadec-2-enoyl-[acp] ⇌ a stearoyl-[acp] + NAD(+)  (intracellular)
   Genes: MetaCyc_GCO7_1815_MONOMER or MetaCyc_GCO7_2376_MONOMER

414. MNXR23948_i, EC 1.3.1.9
   H(+) + NADH(2-) + a crotonyl-[acp] ⇌ a butyryl-[acp] + NAD(+)  (intracellular)
   Genes: MetaCyc_GCO7_1815_MONOMER or MetaCyc_GCO7_2376_MONOMER

415. MNXR20330_i, EC 1.3.1.9
   H(+) + NADH(2-) + a trans-2-enoyl-[acyl-carrier protein] ⇌ a 2,3,4-saturated fatty acyl-[acp] + NAD(+)  (intracellular)
   Genes: MetaCyc_GCO7_1815_MONOMER or MetaCyc_GCO7_2376_MONOMER

416. MNXR20331_i, EC 1.3.1.10
   H(+) + a trans-2-enoyl-[acyl-carrier protein] + NADPH ⇌ NADP(+) + a 2,3,4-saturated fatty acyl-[acp]  (intracellular)

417. MNXR63930_i, EC 6.2.1.20
   ATP + fatty acid anion + holo-[acyl-carrier protein] ⇌ diphosphate(3-) + AMP + a 2,3,4-saturated fatty acyl-[acp]  (intracellular)
   Genes: MetaCyc_GCO7_397_MONOMER

418. MNXR62071_i, EC 2.7.7.19
   ATP + messenger RNA ⇌ diphosphate(3-) + messenger RNA  (intracellular)
   Genes: MetaCyc_GCO7_3385_MONOMER

419. MNXR24017_i, EC 2.7.7.73
   diphosphate(3-) + a carboxy-adenylated-[ThiS sulfur-carrier protein] ⇌ a ThiS sulfur-carrier protein + ATP  (intracellular)

420. MNXR24802_i, EC 2.8.1.10
   2-iminoacetate + 1-deoxy-D-xylulose 5-phosphate(2-) + a thiocarboxy-adenylated-[ThiS-Protein] ⇌ a ThiS sulfur-carrier protein + 2 H2O + (R,Z)- 2-(2-carboxy-4-methylthiazol-5(2H)-ylidene)ethyl phosphate  (intracellular)
   Genes: MetaCyc_GCO7_4214_MONOMER

421. MNXR21418_i, EC 2.7.7.80
   a carboxy-adenylated small subunit of molybdopterin synthase + diphosphate(3-) ⇌ a small subunit of molybdopterin synthase + ATP  (intracellular)

422. MNXR63500_i, EC 2.8.1.12
   2 a small subunit of molybdopterin synthase + molybdopterin(3-) ⇌ 2 a thiocarboxylated small subunit of molybdopterin synthase + precursor Z + H2O  (intracellular)

423. RXN-11362
   a carboxy-adenylated small subunit of molybdopterin synthase + an [L-cysteine desulfurase]-S-sulfanyl-L-cysteine ⇌ a thiocarboxylated small subunit of molybdopterin synthase + an L-cysteine desulfurase + AMP  (intracellular)

424. MNXR24160_i, EC 2.8.1.7
   L-cysteine zwitterion + an L-cysteine desulfurase ⇌ L-alanine zwitterion + an [L-cysteine desulfurase]-S-sulfanyl-L-cysteine  (intracellular)
   Genes: MetaCyc_GCO7_798_MONOMER or MetaCyc_GCO7_2262_MONOMER or MetaCyc_GCO7_2263_MONOMER

425. MNXR49832_i, EC 2.8.1.7
   L-cysteine zwitterion + a [ThiI sulfur-carrier protein]-L-cysteine ⇌ a [ThiI sulfur-carrier protein]-S-sulfanylcysteine + L-alanine zwitterion  (intracellular)
   Genes: MetaCyc_GCO7_798_MONOMER or MetaCyc_GCO7_2262_MONOMER or MetaCyc_GCO7_2263_MONOMER

426. MNXR24016_i
   a ThiI sulfur-carrier protein + AMP + a thiocarboxy-adenylated-[ThiS-Protein] ⇌ a [ThiI sulfur-carrier protein]-S-sulfanylcysteine + a carboxy-adenylated-[ThiS sulfur-carrier protein]  (intracellular)

427. MNXR20434_i, EC 2.7.7.42
   ATP + a glutamine synthase ⇌ diphosphate(3-) + adenylyl-glutamine synthase  (intracellular)
   Genes: MetaCyc_GCO7_3049_MONOMER or MetaCyc_GCO7_1539_MONOMER

428. MNXR63502_i, EC 2.7.7.75
   H(+) + ATP + molybdopterin(3-) ⇌ diphosphate(3-) + adenylyl-molybdopterin  (intracellular)

429. adenylyl-molybdopterin:molybdate molybdate transferase (AMP-forming) (MNXR61222_i), EC 2.10.1.1
   H(+) + molybdic acid + adenylyl-molybdopterin ⇌ 3 H(+) + AMP + H2O + MoO2-molybdopterin cofactor  (intracellular)
   KEGG R09735

430. MNXR63860_i, EC 2.7.7.77
   H(+) + MoO2-molybdopterin cofactor + GTP ⇌ diphosphate(3-) + Mo(VI)-molybdopterin guanine dinucleotide  (intracellular)
   Genes: MetaCyc_GCO7_1807_MONOMER or MetaCyc_GCO7_3734_MONOMER or MetaCyc_GCO7_3736_MONOMER

431. Deoxynucleoside triphosphate:DNA deoxynucleotidyltransferase (MNXR59141_i), EC 2.7.7.31, 2.7.7.49, 2.7.7.7
   2'-deoxyribonucleoside triphosphate + DNA ⇌ diphosphate(3-) + DNA  (intracellular)
   Genes: MetaCyc_GCO7_2539_MONOMER or MetaCyc_GCO7_249_MONOMER or MetaCyc_GCO7_314_MONOMER or MetaCyc_GCO7_1203_MONOMER or MetaCyc_GCO7_1842_MONOMER or MetaCyc_GCO7_1959_MONOMER or MetaCyc_GCO7_2300_MONOMER or MetaCyc_GCO7_2448_MONOMER or MetaCyc_GCO7_2495_MONOMER or MetaCyc_GCO7_2656_MONOMER or MetaCyc_GCO7_3031_MONOMER or MetaCyc_GCO7_3150_MONOMER or MetaCyc_GCO7_3452_MONOMER or MetaCyc_GCO7_3461_MONOMER or MetaCyc_GCO7_3845_MONOMER or MetaCyc_GCO7_4193_MONOMER or MetaCyc_GCO7_4202_MONOMER
   KEGG R00379

432. MNXR36856_i, EC 3.1.21.3
   ATP + DNA ⇌ ADP + a double stranded DNA with 5'-terminal phosphate + phosphate  (intracellular)
   Genes: MetaCyc_GCO7_254_MONOMER or MetaCyc_GCO7_257_MONOMER

433. MNXR36846_i, EC 3.1.11.2
   DNA ⇌ DNA + a nucleoside monophosphate  (intracellular)
   Genes: MetaCyc_GCO7_3125_MONOMER or MetaCyc_GCO7_3909_MONOMER

434. 3',5'-Cyclic-nucleotide 5'-nucleotidohydrolase (MNXR35830_i), EC 3.1.4.17
   H(+) + a nucleoside monophosphate ⇌ a nucleoside 3',5'-cyclic phosphate + H2O  (intracellular)
   Genes: MetaCyc_GCO7_386_MONOMER or MetaCyc_GCO7_841_MONOMER or MetaCyc_GCO7_3574_MONOMER
   KEGG R03259

435. 5'-ribonucleotide phosphohydrolase (MNXR36394_i), EC 3.1.3.31, 3.1.3.5
   H2O + a nucleoside monophosphate ⇌ ribonucleoside + phosphate  (intracellular)
   Genes: MetaCyc_GCO7_1729_MONOMER
   KEGG R07297

436. MNXR61637_i, EC 3.1.11.6
   H2O + single-stranded DNA ⇌ a single-stranded oligodeoxyribonucleotide + a nucleoside monophosphate  (intracellular)
   Genes: MetaCyc_GCO7_1446_MONOMER or MetaCyc_GCO7_1713_MONOMER

437. MNXR38001_i, EC 3.1.13.5
   a tRNA precursor with a 5' extension and a short 3' extension ⇌ a tRNA precursor with a 5' extension + a nucleoside monophosphate  (intracellular)

438. MNXR24308_i, EC 3.1.26.5
   a tRNA precursor with a 5' extension ⇌ a single-stranded RNA + an uncharged tRNA  (intracellular)
   Genes: MetaCyc_GCO7_4236_MONOMER

439. MNXR19661_i, EC 3.1.26.12
   RNase E degradation substrate mRNA ⇌ a single-stranded RNA  (intracellular)
   Genes: MetaCyc_GCO7_1859_MONOMER

440. MNXR19665_i, EC 3.1.26.5
   a tRNA precursor with a 5' extension and a short 3' extension ⇌ a single-stranded RNA + a tRNA precursor with a short 3' extension  (intracellular)
   Genes: MetaCyc_GCO7_4236_MONOMER

441. MNXR19663_i, EC 3.1.26.3
   RNase III mRNA processing substrate ⇌ RNase III processing product mRNA + 2 a single-stranded RNA  (intracellular)
   Genes: MetaCyc_GCO7_1888_MONOMER

442. MNXR38002_i, EC 3.1.13.5
   a tRNA precursor with a short 3' extension ⇌ an uncharged tRNA + a nucleoside monophosphate  (intracellular)

443. MNXR38000_i, EC 2.7.7.56
   ribonucleoside diphosphate + an uncharged tRNA ⇌ a tRNA precursor with a short 3' extension + phosphate  (intracellular)
   Genes: MetaCyc_GCO7_4208_MONOMER

444. MNXR37998_i, EC 3.1.13.1
   a tRNA precursor with a 5' extension and a long 3' trailer ⇌ a tRNA precursor with a 5' extension and a short 3' extension + a nucleoside monophosphate  (intracellular)
   Genes: MetaCyc_GCO7_1185_MONOMER or MetaCyc_GCO7_2064_MONOMER or MetaCyc_GCO7_3307_MONOMER or MetaCyc_GCO7_3410_MONOMER

445. MNXR24313_i, EC 3.1.26.12
   a polycistronic tRNA precursor ⇌ a tRNA precursor with a 5' extension and a short 3' extension + a polycistronic tRNA precursor  (intracellular)

446. MNXR37999_i, EC 2.7.7.56
   ribonucleoside diphosphate + a tRNA precursor with a 5' extension ⇌ a tRNA precursor with a 5' extension and a short 3' extension + phosphate  (intracellular)
   Genes: MetaCyc_GCO7_4208_MONOMER

447. MNXR24306_i, EC 3.1.26.12
   a polycistronic tRNA precursor ⇌ a polycistronic tRNA precursor + a tRNA precursor with a 5' extension and a long 3' trailer  (intracellular)

448. MNXR37944_i, EC 3.1.13.1
   a tRNA precursor with a 5' extension and a long 3' trailer ⇌ a tRNA precursor with a 5' extension + a nucleoside monophosphate  (intracellular)
   Genes: MetaCyc_GCO7_955_MONOMER or MetaCyc_GCO7_1185_MONOMER or MetaCyc_GCO7_2064_MONOMER or MetaCyc_GCO7_3307_MONOMER or MetaCyc_GCO7_3410_MONOMER

449. MNXR61639_i, EC 3.1.13.3
   H2O + oligonucleotide ⇌ a nucleoside monophosphate  (intracellular)
   Genes: MetaCyc_GCO7_1764_MONOMER

450. MNXR36848_i, EC 3.1.13.1
   a nucleoside monophosphate ⇌ RNase II degradation substrate mRNA  (intracellular)
   Genes: MetaCyc_GCO7_955_MONOMER or MetaCyc_GCO7_1185_MONOMER or MetaCyc_GCO7_2064_MONOMER or MetaCyc_GCO7_3307_MONOMER or MetaCyc_GCO7_3410_MONOMER

451. MNXR38004_i, EC 3.1.13.1
   a nucleoside monophosphate ⇌ mutated tRNA  (intracellular)
   Genes: MetaCyc_GCO7_1185_MONOMER or MetaCyc_GCO7_2064_MONOMER or MetaCyc_GCO7_3307_MONOMER or MetaCyc_GCO7_3410_MONOMER

452. MNXR36914_i, EC 3.2.2.23
   DNA + 2,6-diamino-5-formamido-4-hydroxypyrimidine ⇌ a DNA containing ring-opened 7-methylguanine + H2O  (intracellular)
   Genes: MetaCyc_GCO7_1005_MONOMER

453. MNXR61738_i, EC 3.2.2.21
   DNA + an alkylated nucleobase ⇌ an alkylated DNA + H2O  (intracellular)
   Genes: MetaCyc_GCO7_2079_MONOMER

454. MNXR61938_i, EC 6.5.1.2
   DNA + NAD(+) + (deoxynucleotides)(m) ⇌ AMP + beta-nicotinamide D-ribonucleotide + (deoxynucleotides)(m)  (intracellular)
   Genes: MetaCyc_GCO7_2247_MONOMER

455. MNXR61937_i, EC 6.5.1.1
   diphosphate(3-) + AMP + deoxyribonucleotide ⇌ deoxyribonucleotide + ATP + (deoxynucleotides)(m)  (intracellular)
   Genes: MetaCyc_GCO7_690_MONOMER or MetaCyc_GCO7_1987_MONOMER or MetaCyc_GCO7_3375_MONOMER

456. MNXR63932_i, EC 2.7.7.41
   H(+) + a 1,2-diacylglycerol-3-phosphate + CTP(3-) ⇌ diphosphate(3-) + a CDP-2,3,4-saturated-diacylglycerol  (intracellular)
   Genes: MetaCyc_GCO7_914_MONOMER or MetaCyc_GCO7_2150_MONOMER

457. geranylgeranyl-diphosphate:geranylgeranyl-diphosphate geranylgeranyltransferase (MNXR60567_i), EC 2.5.1.-, 2.5.1.99
   2 Geranylgeranyl diphosphate ⇌ 2 diphosphate(3-) + all-trans-phytoene  (intracellular)
   Genes: MetaCyc_GCO7_2129_MONOMER or MetaCyc_GCO7_2130_MONOMER
   KEGG R07916

458. MNXR55224_i, EC 2.5.1.74
   H(+) + 1,4-dihydroxy-2-naphthoate + all-trans-Octaprenyl diphosphate ⇌ diphosphate(3-) + CO(2) + 2-demethylmenaquinol-8  (intracellular)
   Genes: MetaCyc_GCO7_3858_MONOMER

459. MNXR24531_i, EC 2.3.1.41
   CoA + CO(2) + a 3-oxo-behenoyl-[acp] ⇌ icosanoyl-CoA(4-) + a malonyl-[acp]  (intracellular)
   Genes: MetaCyc_GCO7_538_MONOMER or MetaCyc_GCO7_1869_MONOMER or MetaCyc_GCO7_1873_MONOMER or MetaCyc_GCO7_4156_MONOMER

460. MNXR64034_i, EC 2.3.1.41
   a cis-delta11-C30:1-[acp] + a malonyl-[acp] ⇌ a cis-delta13-3-oxo-C32:1-[acp] + CO(2) + holo-[acyl-carrier protein]  (intracellular)
   Genes: MetaCyc_GCO7_538_MONOMER or MetaCyc_GCO7_1869_MONOMER or MetaCyc_GCO7_1873_MONOMER or MetaCyc_GCO7_4156_MONOMER

461. MNXR62017_i, EC 2.3.1.39
   H(+) + holo-[acyl-carrier protein] + malonyl-CoA ⇌ CoA + a malonyl-[acp]  (intracellular)
   Genes: MetaCyc_GCO7_1870_MONOMER

462. MNXR47463_i, EC 2.3.1.41
   CO(2) + an acetoacetyl-[acp] + holo-[acyl-carrier protein] ⇌ acetyl-[acyl-carrier protein] + a malonyl-[acp]  (intracellular)

463. MNXR64045_i, EC 2.3.1.41
   a cis-delta5-C24:1-[acp] + a malonyl-[acp] ⇌ a cis-delta7-3-oxo-C26:1-[acp] + CO(2) + holo-[acyl-carrier protein]  (intracellular)
   Genes: MetaCyc_GCO7_538_MONOMER or MetaCyc_GCO7_1869_MONOMER or MetaCyc_GCO7_1873_MONOMER or MetaCyc_GCO7_4156_MONOMER

464. MNXR38025_i, EC 6.2.1.-
   a cis-methoxy-meroacyl-AMP + ADP + phosphate + holo-[acyl-carrier protein] ⇌ a cis-methoxy-C59-meroacyl-[acp] + ATP  (intracellular)
   Genes: MetaCyc_GCO7_1941_MONOMER or MetaCyc_GCO7_3311_MONOMER

465. MNXR64020_i, EC 2.3.1.41
   a cis-delta11-3-oxo-C30:1-[acp] + CO(2) + holo-[acyl-carrier protein] ⇌ a cis-delta9-C28:1-[acp] + a malonyl-[acp]  (intracellular)
   Genes: MetaCyc_GCO7_538_MONOMER or MetaCyc_GCO7_1869_MONOMER or MetaCyc_GCO7_1873_MONOMER or MetaCyc_GCO7_4156_MONOMER

466. MNXR64018_i, EC 2.3.1.41
   a cis-delta19-C38:1-[acp] + a malonyl-[acp] ⇌ a cis-delta21-3-oxo-C40:1-[acp] + CO(2) + holo-[acyl-carrier protein]  (intracellular)
   Genes: MetaCyc_GCO7_538_MONOMER or MetaCyc_GCO7_1869_MONOMER or MetaCyc_GCO7_1873_MONOMER or MetaCyc_GCO7_4156_MONOMER

467. MNXR38007_i, EC 2.3.1.51
   1-palmitoyl-sn-glycerol 3-phosphate + a palmitoyl-[acp] ⇌ dipalmitoyl phosphatidate + holo-[acyl-carrier protein]  (intracellular)
   Genes: MetaCyc_GCO7_913_MONOMER or MetaCyc_GCO7_1100_MONOMER

468. MNXR37668_i, EC 6.2.1.20
   ATP + octanoate + holo-[acyl-carrier protein] ⇌ diphosphate(3-) + AMP + an octanoyl-[acp]  (intracellular)
   Genes: MetaCyc_GCO7_397_MONOMER

469. MNXR23950_i, EC 1.3.1.9
   H(+) + NADH(2-) + a trans oct-2-enoyl-[acp] ⇌ an octanoyl-[acp] + NAD(+)  (intracellular)
   Genes: MetaCyc_GCO7_1815_MONOMER or MetaCyc_GCO7_2376_MONOMER

470. MNXR23949_i, EC 1.3.1.9
   H(+) + NADH(2-) + a trans hex-2-enoyl-[acp] ⇌ a hexanoyl-[acp] + NAD(+)  (intracellular)
   Genes: MetaCyc_GCO7_1815_MONOMER or MetaCyc_GCO7_2376_MONOMER

471. acyl-[acyl-carrier-protein]:NAD+ oxidoreductase (MNXR56671_i), EC 1.3.1.9
   H(+) + NADH(2-) + a trans-2-enoyl-[acyl-carrier protein] ⇌ NAD(+) + acyl-[acyl-carrier protein]  (intracellular)
   Genes: MetaCyc_GCO7_1815_MONOMER or MetaCyc_GCO7_2376_MONOMER
   KEGG R01403

472. MNXR61936_i, EC 1.3.1.76
   2 H(+) + NADH(2-) + sirohydrochlorin ⇌ H(+) + precorrin-2(7-) + NAD(+)  (intracellular)

473. MNXR4115_i, EC 2.1.1.130
   H(+) + precorrin-3A(7-) + S-adenosyl-L-homocysteine ⇌ S-adenosyl-L-methionine + precorrin-2(7-)  (intracellular)
   Genes: MetaCyc_GCO7_3779_MONOMER

474. R02961 (MNXR19359_i), EC 2.1.1.72
   H(+) + DNA-6-Methyl-Amino-Purines + S-adenosyl-L-homocysteine ⇌ DNA-Adenines + S-adenosyl-L-methionine  (intracellular)
   Genes: MetaCyc_GCO7_251_MONOMER or MetaCyc_GCO7_2254_MONOMER
   KEGG R02961

475. MNXR62389_i, EC 2.1.1.197
   S-adenosyl-L-homocysteine + malonyl-CoA methyl ester ⇌ S-adenosyl-L-methionine + malonyl-CoA  (intracellular)

476. MNXR63788_i, EC 2.3.1.41
   H(+) + a palmitoyl-[acp] + malonyl-CoA ⇌ a 3-oxo-stearoyl-[acp] + CoA + CO(2)  (intracellular)
   Genes: MetaCyc_GCO7_538_MONOMER or MetaCyc_GCO7_1869_MONOMER or MetaCyc_GCO7_1873_MONOMER or MetaCyc_GCO7_4156_MONOMER

477. MNXR20389_i, EC 1.4.4.2
   glycine + a [glycine-cleavage complex H protein] N6-lipoyl-L-lysine ⇌ a [glycine-cleavage complex H protein] N6-aminomethyldihydrolipoyl-L-lysine + CO(2)  (intracellular)
   Genes: MetaCyc_GCO7_1531_MONOMER

478. 3-(indol-3-yl)pyruvate:ferredoxin oxidoreductase (decarboxylating,CoA-indole-acetylating) (MNXR8401_i), EC 1.2.7.8
   CO(2) + reduced ferredoxin + indol-3-ylacetyl-CoA(4-) ⇌ CoA + oxidized ferredoxin + 3-(indol-3-yl)pyruvate  (intracellular)
   Genes: MetaCyc_GCO7_2226_MONOMER or MetaCyc_GCO7_2227_MONOMER or MetaCyc_GCO7_3678_MONOMER
   KEGG R07161

479. MNXR61479_i, EC 1.2.7.2
   CO(2) + reduced ferredoxin + propanoyl-CoA ⇌ CoA + 2-oxobutanoate + oxidized ferredoxin  (intracellular)
   Genes: MetaCyc_GCO7_2652_MONOMER

480. Ferredoxin:NADP+ oxidoreductase (MNXR2293_i), EC 1.18.1.2
   H(+) + 2 reduced ferredoxin + NADP(+) ⇌ 2 oxidized ferredoxin + NADPH  (intracellular)
   Genes: MetaCyc_GCO7_1526_MONOMER or MetaCyc_GCO7_2903_MONOMER
   KEGG R01195

481. PYRUVATEDECARB-RXN
   H(+) + pyruvate + lipoamide ⇌ S-acetyldihydrolipoamide + CO(2)  (intracellular)
   Genes: MetaCyc_GCO7_1619_MONOMER

482. MNXR55828_i, EC 2.3.1.12
   (R)-dihydrolipoamide + acetyl-CoA(4-) ⇌ CoA + S-acetyldihydrolipoamide  (intracellular)
   Genes: MetaCyc_GCO7_1618_MONOMER or MetaCyc_GCO7_2541_MONOMER

483. MNXR64061_i, EC 6.4.1.3
   H(+) + 2-carboxyl-cerotoyl-CoA ⇌ hexacosanoyl-CoA + CO(2)  (intracellular)
   Genes: MetaCyc_GCO7_933_MONOMER or MetaCyc_GCO7_934_MONOMER

484. MNXR37790_i
   a 3-oxo-petroslinoyl-[acp] + CO(2) + holo-[acyl-carrier protein] ⇌ a Δ4-hexadecenoyl-[acp] + a malonyl-[acp]  (intracellular)

485. MNXR37931_i
   a cis-Δ3-decenoyl-[acp] + a malonyl-[acp] ⇌ a 3-oxo-cis-Δ5-dodecenoyl-[acp] + CO(2) + holo-[acyl-carrier protein]  (intracellular)
   Genes: MetaCyc_GCO7_4156_MONOMER

486. MNXR63875_i, EC 6.4.1.2
   a biotinylated [BCCP dimer] + malonyl-CoA ⇌ a carboxylated-biotinylated [BCCP dimer] + acetyl-CoA(4-)  (intracellular)
   Genes: MetaCyc_GCO7_1108_MONOMER or MetaCyc_GCO7_1110_MONOMER or MetaCyc_GCO7_1161_MONOMER or MetaCyc_GCO7_1295_MONOMER

487. MNXR20175_i, EC 6.3.4.14
   H(+) + a carboxylated-biotinylated [BCCP dimer] + ADP + phosphate ⇌ ATP + bicarbonate + a biotinylated [BCCP dimer]  (intracellular)
   Genes: MetaCyc_GCO7_3313_MONOMER

488. MNXR6776_i, EC 4.1.1.31
   oxaloacetate + phosphate ⇌ bicarbonate + phosphoenolpyruvate  (intracellular)
   Genes: MetaCyc_GCO7_1238_MONOMER

489. MNXR61852_i, EC 6.4.1.2
   H(+) + ADP + phosphate + malonyl-CoA ⇌ acetyl-CoA(4-) + ATP + bicarbonate  (intracellular)
   Genes: MetaCyc_GCO7_1108_MONOMER or MetaCyc_GCO7_1110_MONOMER or MetaCyc_GCO7_1161_MONOMER or MetaCyc_GCO7_1295_MONOMER

490. MNXR62030_i, EC 6.4.1.4
   H(+) + ADP + phosphate + 3-methylglutaconyl-CoA ⇌ ATP + bicarbonate + 3-methylcrotonyl-CoA  (intracellular)
   Genes: MetaCyc_GCO7_3315_MONOMER

491. MNXR62080_i, EC 6.4.1.3
   H(+) + ADP + phosphate + (S)-methylmalonyl-CoA ⇌ ATP + bicarbonate + propanoyl-CoA  (intracellular)
   Genes: MetaCyc_GCO7_933_MONOMER or MetaCyc_GCO7_934_MONOMER

492. MNXR62077_i, EC 6.2.1.17
   diphosphate(3-) + AMP + propanoyl-CoA ⇌ CoA + ATP + propionate  (intracellular)
   Genes: MetaCyc_GCO7_3424_MONOMER

493. MNXR19372_i, EC 2.3.1.128
   CoA + a ribosomal protein-N-acetyl-L-alanine ⇌ acetyl-CoA(4-) + a ribosomal protein-L-alanine  (intracellular)
   Genes: MetaCyc_GCO7_1958_MONOMER

494. MNXR20296_i, EC 2.3.1.57
   H(+) + CoA + Aliphatic-N-Acetyl-Diamines ⇌ an aliphatic α,ω-diamine + acetyl-CoA(4-)  (intracellular)
   Genes: MetaCyc_GCO7_3882_MONOMER

495. MNXR21332_i, EC 2.3.1.16
   CoA + 4-hydroxybenzoyl-acetyl-CoA ⇌ acetyl-CoA(4-) + 4-hydroxybenzoyl-CoA(4-)  (intracellular)
   Genes: MetaCyc_GCO7_556_MONOMER or MetaCyc_GCO7_2743_MONOMER or MetaCyc_GCO7_3304_MONOMER

496. MNXR61888_i, EC 2.3.1.5
   aromatic amine + acetyl-CoA(4-) ⇌ CoA + N-phenylacetamide  (intracellular)
   Genes: MetaCyc_GCO7_1034_MONOMER

497. MNXR61613_i, EC 2.7.3.9
   pyruvate + 3'-phospho-L-histidine ⇌ a [protein]-L-histidine + phosphoenolpyruvate  (intracellular)
   Genes: MetaCyc_GCO7_1784_MONOMER or MetaCyc_GCO7_4027_MONOMER

498. MNXR61611_i, EC 2.7.13.1
   H(+) + 3'-phospho-L-histidine + ADP ⇌ ATP + a [protein]-L-histidine  (intracellular)
   Genes: MetaCyc_GCO7_300_MONOMER or MetaCyc_GCO7_412_MONOMER or MetaCyc_GCO7_509_MONOMER or MetaCyc_GCO7_654_MONOMER or MetaCyc_GCO7_694_MONOMER or MetaCyc_GCO7_704_MONOMER or MetaCyc_GCO7_764_MONOMER or MetaCyc_GCO7_814_MONOMER or MetaCyc_GCO7_949_MONOMER or MetaCyc_GCO7_982_MONOMER or MetaCyc_GCO7_1164_MONOMER or MetaCyc_GCO7_1222_MONOMER or MetaCyc_GCO7_1697_MONOMER or MetaCyc_GCO7_1708_MONOMER or MetaCyc_GCO7_1738_MONOMER or MetaCyc_GCO7_1750_MONOMER or MetaCyc_GCO7_1954_MONOMER or MetaCyc_GCO7_2161_MONOMER or MetaCyc_GCO7_2648_MONOMER or MetaCyc_GCO7_2821_MONOMER or MetaCyc_GCO7_2918_MONOMER or MetaCyc_GCO7_2960_MONOMER or MetaCyc_GCO7_2991_MONOMER or MetaCyc_GCO7_3013_MONOMER or MetaCyc_GCO7_3044_MONOMER or MetaCyc_GCO7_3190_MONOMER or MetaCyc_GCO7_3224_MONOMER or MetaCyc_GCO7_3339_MONOMER or MetaCyc_GCO7_3404_MONOMER or MetaCyc_GCO7_3602_MONOMER or MetaCyc_GCO7_3861_MONOMER or MetaCyc_GCO7_3918_MONOMER or MetaCyc_GCO7_4055_MONOMER or MetaCyc_GCO7_4154_MONOMER or MetaCyc_GCO7_4228_MONOMER

499. MNXR62005_i, EC 2.7.1.69
   3'-phospho-L-histidine + alpha-lactose ⇌ lactose 6-phosphate + a [protein]-L-histidine  (intracellular)
   Genes: MetaCyc_GCO7_748_MONOMER or MetaCyc_GCO7_4025_MONOMER

500. MNXR61610_i, EC 2.7.1.69
   sucrose + 3'-phospho-L-histidine ⇌ a [protein]-L-histidine + sugar phosphate  (intracellular)
   Genes: MetaCyc_GCO7_748_MONOMER or MetaCyc_GCO7_4025_MONOMER

501. MNXR61950_i, EC 2.7.1.69
   H2O + a [protein]-L-histidine + D-fructofuranose 1-phosphate(2-) ⇌ keto-D-fructose + 3'-phospho-L-histidine  (intracellular)
   Genes: MetaCyc_GCO7_748_MONOMER or MetaCyc_GCO7_4025_MONOMER

502. MNXR22800_i
   2 a biotinylated [BCCP monomer] ⇌ a biotinylated [BCCP dimer]  (intracellular)

503. 2.1.1.61-RXN (_2.1.1.61-RXN)
   polynucleotide + S-adenosyl-L-methionine ⇌ S-adenosyl-L-homocysteine + tRNA containing 5-methylaminomethyl-2-thiouridylate  (intracellular)
   Genes: MetaCyc_GCO7_3017_MONOMER

504. MNXR19361_i, EC 2.1.1.77
   H(+) + S-adenosyl-L-homocysteine + a protein L-β-isoaspartate α-methyl ester ⇌ S-adenosyl-L-methionine + a [protein]-L-β-isoaspartate  (intracellular)
   Genes: MetaCyc_GCO7_1094_MONOMER or MetaCyc_GCO7_1334_MONOMER

505. MNXR22837_i, EC 2.1.1.-
   H(+) + dihydrosterculate + S-adenosyl-L-homocysteine ⇌ S-adenosyl-L-methionine + oleate  (intracellular)
   Genes: MetaCyc_GCO7_1202_MONOMER or MetaCyc_GCO7_3556_MONOMER

506. MNXR35271_i, EC 2.1.1.64
   H(+) + S-adenosyl-L-homocysteine + ubiquinol-9 ⇌ S-adenosyl-L-methionine + 3-demethylubiquinol-9  (intracellular)
   Genes: MetaCyc_GCO7_2835_MONOMER

507. MNXR23725_i, EC 2.1.1.64
   H(+) + S-adenosyl-L-homocysteine + ubiquinol-10 ⇌ S-adenosyl-L-methionine + 3-demethylubiquinol-10  (intracellular)